One subsystem of Path2Models BMID000000142353, a genome-scale metabolic model of Staphylococcus aureus (strain MRSA ST398 / isolate S0385): 2 reactions and 1 gene.
The model assigns no subsystems; reactions are grouped by the KEGG pathway of their KEGG reaction, so a group may be only a fragment of its pathway. Arrows are two-way because the pipeline did not curate directions.

1. Plasmenylethanolamine ethanolamine phosphohydrolase, EC 3.1.4.3
   H(+) + phosphoethanolamine + 1-O-(alk-1-enyl)-2-O-acylglycerol <-> 1-(alk-1-enyl)-2-acyl-sn-glycero-3-phosphoethanolamine + H2O  (intracellular)
   Genes: SAPIG2059

2. R07384, EC 2.7.8.1
   H(+) + 1-(alk-1-enyl)-2-acyl-sn-glycero-3-phosphoethanolamine + CMP <-> 1-O-(alk-1-enyl)-2-O-acylglycerol + CDP-ethanolamine(1-)  (intracellular)
   Genes: SAPIG2059

Subsystem: Ether lipid metabolism